D-Alanine metabolism in Coxiella burnetii
Subsystem of 777.26 (emmamglass/Bacterial_Pathogens_GENRE_Database), a genome-scale metabolic model of Coxiella burnetii. It holds 3 reactions and 4 genes.
The model file names no subsystems; reactions are grouped by the subsystem or pathway that their identifiers have in BiGG, VMH, KEGG or MetaCyc, so a group may be only a fragment of its pathway.
Gene identifiers with a prefix, such as cbs:COXBURSA331_A1082, appear to be sequence matches in KEGG and can belong to other species.

1. ALAR, EC 5.1.1.1
   L-Alanine ⇌ D-Alanine  (cytosol)
   Genes: cbs:COXBURSA331_A1082

2. D-Alanine:poly(ribitol phosphate) ligase (AMP-forming), EC 6.1.1.13
   D-Alanine + (Ribitol phosphate)n + ATP ⇌ O-D-Alanyl-poly(ribitol phosphate) + PPi + AMP + H+  (cytosol)
   Genes: magq:MGMAQ_1147 or cbu:CBU_0787

3. ALAALAr, EC 6.3.2.4
   ATP + 2 D-Alanine → Ala-Ala + ADP + Phosphate + H+  (cytosol)
   Genes: cbs:COXBURSA331_A1490